# Cardiolipin Biosynthesis CL(14:0/14:1(11Z)/18:1(9Z)/26:0) (SMP0007578, PW008436)

Organism: Saccharomyces cerevisiae
Category: Metabolite Pathway / Metabolic

## Steps
1. Hydrogen Ion + Glycerone phosphate + NADPH => NADP + Glycerol 3-phosphate
2. (2E)-Hexadecenoyl-CoA + Glycerol 3-phosphate => Coenzyme A + 1-palmitoylglycerol 3-phosphate; enzyme: Glycerol-3-phosphate O-acyltransferase (GPT2, SCT1)
3. Palmityl-CoA + 1-palmitoylglycerol 3-phosphate => Coenzyme A + PA(14:0/14:1(11Z)); enzyme: oleoyl-CoA: lysophosphatidate acyltransferase (LOA1, ALE1, TGL4, SLC1, TGL5)
4. Transport: PA(14:0/14:1(11Z)) [Mitochondrial Outer Membrane] => PA(14:0/14:1(11Z)) [Inner Membrane]; transporter: Ups1/Mdm35p heterodimer (UPS1, MDM35)
5. Transport: PA(14:0/14:1(11Z)) [Endoplasmic Reticulum] => PA(14:0/14:1(11Z)) [Mitochondrial Outer Membrane]; transporter: ERMES COMPLEX (MMM1, MDM12, MDM10, MDM34)
6. PA(14:0/14:1(11Z)) + Cytidine triphosphate + Hydrogen Ion => CDP-DG(14:0/14:1(11Z)) + Pyrophosphate; enzyme: Phosphatidate cytidylyltransferase (CDS1, TAM41); EC 2.7.7.41
7. CDP-DG(14:0/14:1(11Z)) + Glycerol 3-phosphate => Cytidine monophosphate + PGP(16:0/16:0) + Hydrogen Ion; enzyme: CDP-diacylglycerol--glycerol-3-phosphate 3-phosphatidyltransferase (PGS1); EC 2.7.8.5
8. Water + PGP(16:0/16:0) => PG(16:0/16:0) + Phosphate; enzyme: Phosphatidylglycerophosphatase GEP4, mitochondrial (GEP4); EC 3.1.3.27
9. PG(16:0/16:0) + CDP-DG(18:1(9Z)/26:0) => Cytidine monophosphate + CL(14:0/14:1(11Z)/18:1(9Z)/26:0) + Hydrogen Ion; enzyme: Cardiolipin synthase (CMP-forming) (CRD1); EC 2.7.8.41
10. CL(14:0/14:1(11Z)/18:1(9Z)/26:0) => CL(14:0/14:1(11Z)/18:1(9Z)/26:0) (the change is not specified)
11. CL(14:0/14:1(11Z)/18:1(9Z)/26:0) => 1-MLCL(0:0/16:0/16:0/16:0); enzyme: lipase Cldp1 (CENPK1137D_3078)
12. 1-MLCL(0:0/16:0/16:0/16:0) => 2-MLCL(16:0/16:0/16:0/0:0)
13. 2-MLCL(16:0/16:0/16:0/0:0) => 2-MLCL(16:0/16:0/16:0/0:0) (the change is not specified)
14. 2-MLCL(16:0/16:0/16:0/0:0) => CL(14:0/14:1(11Z)/18:1(9Z)/26:0); enzyme: transacylase Taz1p (CENPK1137D_1833)

## Proteins
Glycerol-3-phosphate O-acyltransferase 2 (GPT2, P36148); Glycerol-3-phosphate O-acyltransferase 1 (SCT1, P32784); acyl-CoA:lyso-phospholipid acyltransferase (ALE1, Q08548); Probable 1-acyl-sn-glycerol-3-phosphate acyltransferase (SLC1, P33333); Lipase 4 (TGL4, P36165); Lysophosphatidic acid:oleoyl-CoA acyltransferase 1 (LOA1, Q06508); Lipase 5 (TGL5, Q12043); CDP-diacylglycerol--glycerol-3-phosphate 3-phosphatidyltransferase (PGS1, P25578); Phosphatidate cytidylyltransferase, mitochondrial (TAM41, P53230); Phosphatidylglycerophosphatase GEP4, mitochondrial (GEP4, P38812); Protein UPS1, mitochondrial (UPS1, Q05776); Mitochondrial distribution and morphology protein 34 (MDM34, P53083); Phosphatidate cytidylyltransferase (CDS1, P38221); Mitochondrial distribution and morphology protein 35 (MDM35, O60200); Maintenance of mitochondrial morphology protein 1 (MMM1, P41800); Mitochondrial distribution and morphology protein 10 (MDM10, P18409); Mitochondrial distribution and morphology protein 12 (MDM12, Q92328); Cardiolipin synthase (CMP-forming) (CRD1, Q07560); lipase Cldp1 (CENPK1137D_3078, N1P9W4); transacylase Taz1p (CENPK1137D_1833, N1NWI7)

## Metabolites
(2E)-Hexadecenoyl-CoA; 1-MLCL(0:0/16:0/16:0/16:0); 1-palmitoylglycerol 3-phosphate; 2-MLCL(16:0/16:0/16:0/0:0); CDP-DG(14:0/14:1(11Z)); CDP-DG(18:1(9Z)/26:0); CL(14:0/14:1(11Z)/18:1(9Z)/26:0); Coenzyme A; Cytidine monophosphate; Cytidine triphosphate; Glycerol 3-phosphate; Glycerone phosphate; Hydrogen Ion; NADP; NADPH; PA(14:0/14:1(11Z)); PG(16:0/16:0); PGP(16:0/16:0); Palmityl-CoA; Phosphate; Pyrophosphate; Water

## Description
The biosynthesis of cardiolipin (CL) begins in the endoplasmic reticulum. Glycerone phosphate interacts with an NADPH resulting in the release of NADP and glycerol 3-phosphate. Glycerol 3-phosphate reacts with glycerol-3-phosphate O-acyltransferase resulting in the release of 1-acyl-sn-glycerol 3-phosphate (lysophosphatidic acid or LysoPA). The resulting compound reacts with an acyl-CoA via lysophosphatidate acyltransferase, resulting in the release of a phosphatidic acid (PA or 1,2-diacyl-sn-glycerol 3-phosphate). Phosphatidic acid is transported to the mitochondrial outer membrane. Once in, it gets transported into the mitochondrial inner membrane. The phosphatidic acid reacts with cytidine triphosphate through a phosphatidate cytidyltransferase resulting in the release of a CDP-diacylglycerol (CDP-DG). The resulting compound reacts with a glycerol 3-phosphate through a CDP-diacylglycerol-glycerol-3-phosphate 3-phosphatidyltransferase resulting in the release of cytidine monophosphate and phosphatidylglycerophosphate (PGP). PGP reacts with phosphatidylglycerophosphatase GEP4 resulting in the release of phosphatidylglycerol (PG). PG reacts with a CDP-DG through a cardiolipin synthase resulting in the release of CL and cytidine monophosphate. Cardiolipin remodelling begins with the removal of an acyl chain to form 1-monolysocardiolipin (1-MLCL) via the lipase Cld1p. This is followed by the enzyme Taz1p transferring an acyl chain from a phospholipid (e.g. phosphatidylcholine) to reform cardiolipin.

## References
PMID 8196651, PMID 7961476, PMID 15210723, PMID 7476212, PMID 8789261, PMID 9169874, PMID 11544256, PMID 8196765, PMID 24374639, PMID 7608137, PMID 1332308, PMID 8972579, PMID 8203164